Path2Models BMID000000141865: Pantothenate and CoA biosynthesis
Organism: Hahella chejuensis (strain KCTC 2396)
20 reactions and 46 genes.
The model assigns no subsystems; reactions are grouped by the KEGG pathway of their KEGG reaction, so a group may be only a fragment of its pathway. Arrows are two-way because the pipeline did not curate directions.

reaction | equation | compartment | EC | gene rule | PMID
pyruvate:pyruvate acetaldehydetransferase (decarboxylating) | H(+) + 2 pyruvate <-> CO(2) + 2-acetyllactate | intracellular | 2.2.1.6, 4.1.3.18 | HCH_02178 or HCH_02565 or HCH_04277 or HCH_05915 or HCH_05916 or HCH_06858 or HCH_06859 or MetaCyc_GHAL_1114_MONOMER or MetaCyc_GHAL_2107_MONOMER or MetaCyc_GHAL_5711_MONOMER or MetaCyc_GHAL_5712_MONOMER or MetaCyc_GHAL_6632_MONOMER or MetaCyc_GHAL_6633_MONOMER | -
2,3-Dihydroxy-3-methylbutanoate:NADP+ oxidoreductase (isomerizing) | H(+) + 2-acetyllactate + NADPH <-> NADP(+) + 2,3-dihydroxy-3-methylbutanoate | intracellular | 1.1.1.86 | HCH_05914 or MetaCyc_GHAL_5710_MONOMER | -
2,3-Dihydroxy-3-methylbutanoate hydro-lyase | 2,3-dihydroxy-3-methylbutanoate <-> H2O + 3-methyl-2-oxobutanoate | intracellular | 4.2.1.9 | HCH_05854 or MetaCyc_GHAL_5645_MONOMER | -
L-Valine:2-oxoglutarate aminotransferase | 3-methyl-2-oxobutanoate + L-glutamate <-> L-valine zwitterion + 2-oxoglutarate | intracellular | 2.6.1.42, 2.6.1.6 | HCH_01045 or HCH_06836 or HCH_00319 or HCH_01903 or HCH_02301 or MetaCyc_GHAL_1005_MONOMER or MetaCyc_GHAL_6613_MONOMER | -
5,10-Methylenetetrahydrofolate:3-methyl-2-oxobutanoate hydroxymethyltransferase | (6R)-5,10-methylenetetrahydrofolate + H2O + 3-methyl-2-oxobutanoate <-> (6S)-5,6,7,8-tetrahydrofolate + 2-dehydropantoate | intracellular | 2.1.2.11 | HCH_00810 or HCH_06264 or MetaCyc_GHAL_782_MONOMER or MetaCyc_GHAL_6065_MONOMER | -
(R)-Pantoate:NADP+ 2-oxidoreductase | H(+) + NADPH + 2-dehydropantoate <-> NADP(+) + (R)-pantoate | intracellular | 1.1.1.169 | HCH_00495 or HCH_01927 or MetaCyc_GHAL_480_MONOMER or MetaCyc_GHAL_1854_MONOMER | -
(R)-Pantoate:beta-alanine ligase (AMP-forming) | H(+) + diphosphate(3-) + AMP + (R)-pantothenate <-> beta-alanine zwitterion + ATP + (R)-pantoate | intracellular | 6.3.2.1 | HCH_06265 or MetaCyc_GHAL_6066_MONOMER | -
L-aspartate 1-carboxy-lyase (beta-alanine-forming) | H(+) + L-aspartate(1-) <-> CO(2) + beta-alanine zwitterion | intracellular | 4.1.1.11, 4.1.1.15 | HCH_00996 | -
Pantothenate amidohydrolase | H2O + (R)-pantothenate <-> beta-alanine zwitterion + (R)-pantoate | intracellular | 3.5.1.22 | HCH_06265 | -
N-[(R)-4'-Phosphopantothenoyl]-L-cysteine carboxy-lyase | H(+) + N-[(R)-4-phosphonatopantothenoyl]-L-cysteinate <-> CO(2) + D-pantetheine 4'-phosphate | intracellular | 4.1.1.36 | HCH_01021 or MetaCyc_GHAL_984_MONOMER | -
ATP:pantothenate 4'-phosphotransferase | H(+) + D-pantetheine 4'-phosphate + ADP <-> pantetheine + ATP | intracellular | 2.7.1.33, 2.7.1.34 | HCH_06233 | -
ATP:pantetheine-4'-phosphate adenylyltransferase | H(+) + ATP + D-pantetheine 4'-phosphate <-> diphosphate(3-) + 3'-dephospho-CoA(2-) | intracellular | 2.7.7.3 | HCH_01010 or MetaCyc_GHAL_973_MONOMER | -
ATP:dephospho-CoA 3'-phosphotransferase | H(+) + CoA + ADP <-> ATP + 3'-dephospho-CoA(2-) | intracellular | 2.7.1.24 | HCH_05281 or MetaCyc_GHAL_5089_MONOMER | -
Dephospho-CoA nucleotidohydrolase | H2O + 3'-dephospho-CoA(2-) <-> 2 H(+) + AMP + D-pantetheine 4'-phosphate | intracellular | 3.6.1.9 | HCH_01010 | -
[Acyl-carrier-protein] 4'-pantetheine-phosphohydrolase | H2O + holo-[acyl-carrier protein] <-> apo-[acyl-carrier protein] + D-pantetheine 4'-phosphate | intracellular | 3.1.4.14 | MetaCyc_GHAL_3199_MONOMER | -
CoA:apo-[acyl-carrier-protein] pantetheinephosphotransferase | CoA + apo-[acyl-carrier protein] <-> adenosine 3',5'-bisphosphate + holo-[acyl-carrier protein] | intracellular | 2.7.8.-, 2.7.8.7 | HCH_01667 or MetaCyc_GHAL_5830_MONOMER | -
(R)-4'-Phosphopantothenate:L-cysteine ligase | H(+) + diphosphate(3-) + AMP + N-[(R)-4-phosphonatopantothenoyl]-L-cysteinate <-> ATP + (R)-4'-phosphopantothenate + L-cysteine zwitterion | intracellular | 6.3.2.5 | HCH_01021 | -
(R)-4'-Phosphopantothenate:L-cysteine ligase | (R)-4'-phosphopantothenate + L-cysteine zwitterion + CTP(3-) <-> H(+) + diphosphate(3-) + CMP + N-[(R)-4-phosphonatopantothenoyl]-L-cysteinate | intracellular | 6.3.2.5 | HCH_01021 or MetaCyc_GHAL_984_MONOMER | -
ATP:pantothenate 4'-phosphotransferase | H(+) + N-[(R)-4-phosphonatopantothenoyl]-L-cysteinate + ADP <-> ATP + N-[(R)-pantothenoyl]-L-cysteinate | intracellular | 2.7.1.33 | HCH_06233 | -
ATP:pantothenate 4'-phosphotransferase | H(+) + (R)-4'-phosphopantothenate + ADP <-> ATP + (R)-pantothenate | intracellular | 2.7.1.33 | HCH_06233 or MetaCyc_GHAL_6029_MONOMER | -